Cofactor and Prosthetic Group Biosynthesis in an organism or community that the file does not name
Subsystem of SRR9206372.asm1 (Gibbons-Lab/2021_microbiome_course_data), a genome-scale metabolic model of an organism or community that the file does not name. It holds 91 reactions and 77 genes.
The model file names no subsystems; reactions are grouped by the subsystem or pathway that their identifiers have in BiGG, VMH, KEGG or MetaCyc, so a group may be only a fragment of its pathway.

reaction | equation | compartment | EC | gene rule | PMID
ADCL: 4-aminobenzoate synthase | 4-amino-4-deoxychorismate → 4-Aminobenzoate + H+ + Pyruvate | cytosol | 4.1.3.38 | k141_42_58 or k141_48_86 | -
DHPS2: Dihydropteroate synthase | 4-Aminobenzoate + 6-hydroxymethyl-dihydropterin pyrophosphate → Dihydropteroate + Diphosphate | cytosol | 2.5.1.15 | k141_24_204 | -
DHFS: Dihydrofolate synthase | ATP + Dihydropteroate + L-Glutamate → ADP + 7,8-Dihydrofolate + H+ + Phosphate | cytosol | 6.3.2.12, 6.3.2.17 | k141_38_47 | -
DHFR: Dihydrofolate reductase | 7,8-Dihydrofolate + H+ + NADPH ⇌ NADP+ + 5,6,7,8-Tetrahydrofolate | cytosol | 1.5.1.3 | k141_17_89 or k141_17_90 or k141_24_204 or k141_54_57 | -
DXPS: 1-deoxy-D-xylulose 5-phosphate synthase | Glyceraldehyde 3-phosphate + H+ + Pyruvate → CO2 + 1-deoxy-D-xylulose 5-phosphate | cytosol | 2.2.1.7 | k141_43_79 | -
DXPRIi: 1-deoxy-D-xylulose reductoisomerase | 1-deoxy-D-xylulose 5-phosphate + H+ + NADPH → 2-C-methyl-D-erythritol 4-phosphate + NADP+ | cytosol | 1.1.1.267 | k141_24_190 | -
MEPCT: 2-C-methyl-D-erythritol 4-phosphate cytidylyltransferase | 2-C-methyl-D-erythritol 4-phosphate + CTP + H+ → 4-(cytidine 5'-diphospho)-2-C-methyl-D-erythritol + Diphosphate | cytosol | 2.7.7.60 | k141_30_64 | -
CDPMEK: 4-(cytidine 5'-diphospho)-2-C-methyl-D-erythritol kinase | 4-(cytidine 5'-diphospho)-2-C-methyl-D-erythritol + ATP → 2-phospho-4-(cytidine 5'-diphospho)-2-C-methyl-D-erythritol + ADP + H+ | cytosol | 2.7.1.148 | k141_30_81 | -
MECDPS: 2-C-methyl-D-erythritol 2,4-cyclodiphosphate synthase | 2-phospho-4-(cytidine 5'-diphospho)-2-C-methyl-D-erythritol → 2-C-methyl-D-erythritol 2,4-cyclodiphosphate + CMP | cytosol | 4.6.1.12 | k141_42_9 | -
MECDPDH2: 2C-methyl-D-erythritol 2,4 cyclodiphosphate dehydratase | 2-C-methyl-D-erythritol 2,4-cyclodiphosphate + NADH → 1-hydroxy-2-methyl-2-(E)-butenyl 4-diphosphate + H2O + NAD+ | cytosol | - | k141_43_46 | -
DMPPS: 1-hydroxy-2-methyl-2-(E)-butenyl 4-diphosphate reductase (dmpp) | 1-hydroxy-2-methyl-2-(E)-butenyl 4-diphosphate + H+ + NADH → Dimethylallyl diphosphate + H2O + NAD+ | cytosol | 1.17.1.2 | k141_38_42 or k141_43_265 | -
DMATT: Dimethylallyltranstransferase | Dimethylallyl diphosphate + Isopentenyl diphosphate → Geranyl diphosphate + Diphosphate | cytosol | 2.5.1.1 | k141_43_37 or k141_48_296 | -
GRTT: Geranyltranstransferase | Geranyl diphosphate + Isopentenyl diphosphate → Farnesyl diphosphate + Diphosphate | cytosol | 2.5.1.10 | k141_23_15 or k141_43_37 or k141_48_296 | -
OCTDPS: Octaprenyl pyrophosphate synthase | Farnesyl diphosphate + 5 Isopentenyl diphosphate → All-trans-Octaprenyl diphosphate + 5 Diphosphate | cytosol | 2.5.1.90 | k141_48_296 | -
DHNAOT4: 1,4-dihydroxy-2-naphthoate octaprenyltransferase | 1,4-Dihydroxy-2-naphthoate + H+ + All-trans-Octaprenyl diphosphate → 2-Demethylmenaquinol 8 + CO2 + Diphosphate | cytosol | 2.5.1.74 | k141_16_71 and k141_48_306 | -
AMMQLT8: S-adenosylmethione:2-demthylmenaquinole methyltransferase (menaquinone 8) | 2-Demethylmenaquinol 8 + S-Adenosyl-L-methionine → S-Adenosyl-L-homocysteine + H+ + Menaquinol 8 | cytosol | 2.1.1.163 | k141_48_403 | -
HBZOPT: Hydroxybenzoate octaprenyltransferase | 4-Hydroxybenzoate + All-trans-Octaprenyl diphosphate → 3-Octaprenyl-4-hydroxybenzoate + Diphosphate | cytosol | 2.5.1.39 | k141_16_71 | -
OPHBDC: Octaprenyl-hydroxybenzoate decarboxylase | 3-Octaprenyl-4-hydroxybenzoate + H+ → 2-Octaprenylphenol + CO2 | cytosol | 4.1.1.98 | k141_30_23 or k141_48_306 | -
OPHHX: 2-Octaprenylphenol hydroxylase | 2-Octaprenylphenol + 0.5 O2 → 2-Octaprenyl-6-hydroxyphenol | cytosol | - | - | -
UDCPDPS: Undecaprenyl diphosphate synthase | Farnesyl diphosphate + 8 Isopentenyl diphosphate + H+ → 8 Diphosphate + Undecaprenyl diphosphate | cytosol | 2.5.1.31 | k141_23_15 or (k141_23_15 and k141_48_296) | -
IPDPS: 1-hydroxy-2-methyl-2-(E)-butenyl 4-diphosphate reductase (ipdp) | 1-hydroxy-2-methyl-2-(E)-butenyl 4-diphosphate + H+ + NADH → H2O + Isopentenyl diphosphate + NAD+ | cytosol | 1.17.1.2 | k141_38_42 or k141_43_265 | -
PDX5PS: Pyridoxine 5'-phosphate synthase | 1-deoxy-D-xylulose 5-phosphate + NAD+ + O-Phospho-4-hydroxy-L-threonine → CO2 + 2 H2O + H+ + NADH + Pyridoxine 5'-phosphate + Phosphate | cytosol | - | k141_23_17 or k141_43_252 | -
PDX5PO2: Pyridoxine 5'-phosphate oxidase (anaerboic | NAD+ + Pyridoxine 5'-phosphate → H+ + NADH + Pyridoxal 5'-phosphate | cytosol | - | - | -
ALATA_D2: D-alanine transaminase | D-Alanine + Pyridoxal 5'-phosphate → Pyridoxamine 5'-phosphate + Pyruvate | cytosol | - | k141_54_58 | -
ALATA_L2: Alanine transaminase | L-Alanine + Pyridoxal 5'-phosphate → Pyridoxamine 5'-phosphate + Pyruvate | cytosol | - | k141_54_58 | -
THZPSN: Thiazole phosphate synthesis | ATP + L-Cysteine + 1-deoxy-D-xylulose 5-phosphate + L-Tyrosine → 4-Hydroxy-benzyl alcohol + 4-Methyl-5-(2-phosphoethyl)-thiazole + L-Alanine + AMP + CO2 + H2O + H+ + Diphosphate | cytosol | - | - | -
TMPPP: Thiamine-phosphate diphosphorylase | 2-Methyl-4-amino-5-hydroxymethylpyrimidine diphosphate + 4-Methyl-5-(2-phosphoethyl)-thiazole + H+ → Diphosphate + Thiamin monophosphate | cytosol | 2.5.1.3 | - | -
TMPK: Thiamine-phosphate kinase | ATP + Thiamin monophosphate → ADP + Thiamine diphosphate | cytosol | 2.7.4.16 | k141_43_272 or k141_5_55 or k141_66_7 | -
TDP: Thiamin pyrophosphatase | H2O + Thiamine diphosphate → H+ + Phosphate + Thiamin monophosphate | cytosol | 3.6.1.-, 3.6.1.15 | k141_48_101 | -
AMMQT8_2: S-adenosylmethione:2-demethylmenaquinone methyltransferase | 2-Demethylmenaquinone 8 + S-Adenosyl-L-methionine → S-Adenosyl-L-homocysteine + H+ + Menaquinone 8 | cytosol | - | k141_48_403 | -
ASPO4: L-aspartate oxidase | L-Aspartate + Menaquinone 8 → H+ + Iminoaspartate + Menaquinol 8 | cytosol | - | k141_43_295 | -
QULNS: Quinolinate synthase | Dihydroxyacetone phosphate + Iminoaspartate → 2 H2O + Phosphate + Quinolinate | cytosol | 2.5.1.72 | k141_48_89 | -
NNDPR: Nicotinate-nucleotide diphosphorylase (carboxylating) | 2 H+ + 5-Phospho-alpha-D-ribose 1-diphosphate + Quinolinate → CO2 + Nicotinate D-ribonucleotide + Diphosphate | cytosol | 2.4.2.19 | k141_9_9 | -
ASP1DC: Aspartate 1-decarboxylase | L-Aspartate + H+ → Beta-Alanine + CO2 | cytosol | 4.1.1.11, 4.1.1.15 | k141_24_114 or k141_30_56 | -
PANTS: Pantothenate synthase | Beta-Alanine + ATP + (R)-Pantoate → AMP + H+ + (R)-Pantothenate + Diphosphate | cytosol | 6.3.2.1 | k141_30_57 | -
PNTK: Pantothenate kinase | ATP + (R)-Pantothenate → D-4'-Phosphopantothenate + ADP + H+ | cytosol | 2.7.1.33 | k141_30_10 | -
PPNCL2: Phosphopantothenate-cysteine ligase | D-4'-Phosphopantothenate + CTP + L-Cysteine → N-((R)-4-Phosphopantothenoyl)-L-cysteine + CMP + H+ + Diphosphate | cytosol | 6.3.2.5 | k141_43_313 | -
PPCDC: Phosphopantothenoylcysteine decarboxylase | N-((R)-4-Phosphopantothenoyl)-L-cysteine + H+ → CO2 + Pantetheine 4'-phosphate | cytosol | 4.1.1.36 | k141_43_313 | -
PTPATi: Pantetheine-phosphate adenylyltransferase | ATP + H+ + Pantetheine 4'-phosphate → Dephospho-CoA + Diphosphate | cytosol | 2.7.7.3 | k141_34_133 | -
DPCOAK: Dephospho-CoA kinase | ATP + Dephospho-CoA → ADP + CoA + H+ | cytosol | 2.7.1.24 | k141_24_205 | -
ASPO3: L-aspartate oxidase | L-Aspartate + Ubiquinone-8 → H+ + Iminoaspartate + Ubiquinol-8 | cytosol | - | k141_43_295 | -
ASPO5: L-aspartate oxidase | L-Aspartate + Fumarate → H+ + Iminoaspartate + Succinate | cytosol | 1.5.99 | k141_43_295 | -
ASPO6: L-aspartate oxidase | L-Aspartate + O2 → Hydrogen peroxide + H+ + Iminoaspartate | cytosol | 1.4.3.16 | k141_43_295 | -
CHRPL: Chorismate pyruvate lyase | Chorismate → 4-Hydroxybenzoate + Pyruvate | cytosol | 4.1.3.40 | - | -
DB4PS: 3,4-Dihydroxy-2-butanone-4-phosphate synthase | D-Ribulose 5-phosphate → 3,4-dihydroxy-2-butanone 4-phosphate + Formate | cytosol | 4.1.99.12 | k141_16_145 | -
RBFSa: Riboflavin synthase | 4-(1-D-Ribitylamino)-5-aminouracil + 3,4-dihydroxy-2-butanone 4-phosphate → 6,7-Dimethyl-8-(1-D-ribityl)lumazine + 2 H2O + Phosphate | cytosol | 2.5.1.78, 2.5.1.9 | k141_30_96 or k141_43_227 or (k141_30_96 and k141_43_227) | -
RBFSb: Riboflavin synthase | 2 6,7-Dimethyl-8-(1-D-ribityl)lumazine → 4-(1-D-Ribitylamino)-5-aminouracil + Riboflavin C17H20N4O6 | cytosol | 2.5.1.9 | k141_30_96 or k141_43_227 or (k141_30_96 and k141_43_227) | -
RBFK: Riboflavin kinase | ATP + Riboflavin C17H20N4O6 → ADP + FMN C17H19N4O9P + H+ | cytosol | 2.7.1.26 | k141_16_28 or k141_30_53 | -
FMNAT: FMN adenylyltransferase | ATP + FMN C17H19N4O9P + H+ → FAD + Diphosphate | cytosol | 2.7.7.2 | k141_16_28 or k141_30_53 | -
FMNRx: FMN reductase | FMN C17H19N4O9P + H+ + NADH → Reduced FMN + NAD+ | cytosol | 1.5.1.-, 1.5.1.36, 1.5.1.39, 1.5.1.41, 1.5.1.42 | k141_48_408 | -
FMNRx2: FMN reductase | FMN C17H19N4O9P + H+ + NADPH → Reduced FMN + NADP+ | cytosol | 1.5.1.-, 1.5.1.38, 1.5.1.39 | k141_16_112 or k141_48_408 | -
E4PD: Erythrose 4-phosphate dehydrogenase | D-Erythrose 4-phosphate + H2O + NAD+ ⇌ 4-Phospho-D-erythronate + 2 H+ + NADH | cytosol | 1.2.1.72 | k141_43_415 | -
PERD: Erythronate 4-phosphate (4per) dehydrogenase | 4-Phospho-D-erythronate + NAD+ ⇌ H+ + NADH + 2-Oxo-3-hydroxy-4-phosphobutanoate | cytosol | 1.1.1.290 | k141_16_117 or k141_17_41 | -
OHPBAT: O-Phospho-4-hydroxy-L-threonine:2-oxoglutarate aminotransferase | L-Glutamate + 2-Oxo-3-hydroxy-4-phosphobutanoate ⇌ 2-Oxoglutarate + O-Phospho-4-hydroxy-L-threonine | cytosol | 2.6.1.52 | k141_16_160 | -
SEPHCHCS: 2-succinyl-5-enolpyruvyl-6-hydroxy-3-cyclohexene-1-carboxylate synthase | 2-Oxoglutarate + H+ + Isochorismate → 2-succinyl-5-enolpyruvyl-6-hydroxy-3-cyclohexene-1-carboxylate + CO2 | cytosol | 2.2.1.9 | - | -
SHCHCS3: 2-succinyl-6-hydroxy-2,4-cyclohexadiene 1-carboxylate synthase | 2-succinyl-5-enolpyruvyl-6-hydroxy-3-cyclohexene-1-carboxylate → 2-Succinyl-6-hydroxy-2,4-cyclohexadiene-1-carboxylate + Pyruvate | cytosol | 4.2.99.20 | k141_23_6 | -
SUCBZS: O-succinylbenzoate-CoA synthase | 2-Succinyl-6-hydroxy-2,4-cyclohexadiene-1-carboxylate → H2O + O-Succinylbenzoate | cytosol | 4.2.1.113 | - | -
SUCBZL: O-succinylbenzoate-CoA ligase | ATP + CoA + O-Succinylbenzoate → AMP + Diphosphate + O-Succinylbenzoyl-CoA | cytosol | 6.2.1.26 | k141_16_73 | -
NPHS: Naphthoate synthase | O-Succinylbenzoyl-CoA → CoA + 1,4-Dihydroxy-2-naphthoate | cytosol | 4.1.3.36 | - | -
4HTHRS: 4-Hydroxy-L-threonine synthase | H2O + O-Phospho-4-hydroxy-L-threonine → 4-Hydroxy-L-threonine + Phosphate | cytosol | 4.2.3.1 | k141_31_29 | -
GDPDPK: GDP diphosphokinase | ATP + GDP → AMP + H+ + Guanosine 3',5'-bis(diphosphate) | cytosol | 2.7.6.5 | k141_16_196 or k141_48_350 | -
PPGPPDP: Guanosine-3',5'-bis(diphosphate) 3'-diphosphatase | H2O + Guanosine 3',5'-bis(diphosphate) → GDP + Diphosphate | cytosol | 3.1.7.2 | k141_16_196 or k141_16_63 | -
GTHOr: Glutathione oxidoreductase | Oxidized glutathione + H+ + NADPH ⇌ 2 Reduced glutathione + NADP+ | cytosol | 1.8.1.7 | k141_7_1 | -
GTHRDHpp: Glutathione hydralase (periplasmic) | Reduced glutathione + H2O → Cys Gly + L-Glutamate | periplasm | 3.4.19.13 | - | -
GTPCI: GTP cyclohydrolase I | GTP + H2O → 2-Amino-4-hydroxy-6-(erythro-1,2,3-trihydroxypropyl)dihydropteridine triphosphate + Formate + H+ | cytosol | 3.5.4.16 | k141_48_100 | -
DNTPPA: Dihydroneopterin triphosphate pyrophosphatase | 2-Amino-4-hydroxy-6-(erythro-1,2,3-trihydroxypropyl)dihydropteridine triphosphate + H2O → Dihydroneopterin monophosphate + H+ + Diphosphate | cytosol | 3.6.1.67 | k141_17_9 or k141_38_93 or k141_5_20 | -
DNMPPA: Dihydroneopterin monophosphate dephosphorylase | Dihydroneopterin monophosphate + H2O → Dihydroneopterin + Phosphate | cytosol | 3.6.1.- | k141_17_9 or k141_38_93 or k141_5_20 or k141_66_44 | -
DHNPA2r: Dihydroneopterin aldolase reversible | Dihydroneopterin ⇌ 6-hydroxymethyl dihydropterin + Glycolaldehyde | cytosol | 4.1.2.25 | k141_4_1 | -
HPPK2: 6-hydroxymethyl-dihydropterin pyrophosphokinase | 6-hydroxymethyl dihydropterin + ATP → 6-hydroxymethyl-dihydropterin pyrophosphate + AMP + H+ | cytosol | 2.7.6.3 | k141_48_28 | -
GTPCII2: GTP cyclohydrolase II (25drapp) | GTP + 3 H2O → 2,5-Diamino-6-(ribosylamino)-4-(3H)-pyrimidinone 5'-phosphate + Formate + 2 H+ + Diphosphate | cytosol | 3.5.4.25 | k141_16_145 | -
DHPPDA2: Diaminohydroxyphosphoribosylaminopryrimidine deaminase (25drapp) | 2,5-Diamino-6-(ribosylamino)-4-(3H)-pyrimidinone 5'-phosphate + H2O + H+ → 5-Amino-6-(5'-phosphoribosylamino)uracil + Ammonium | cytosol | 3.5.4.26 | - | -
APRAUR: 5-amino-6-(5-phosphoribosylamino)uracil reductase | 5-Amino-6-(5'-phosphoribosylamino)uracil + H+ + NADPH → 5-Amino-6-(5'-phosphoribitylamino)uracil + NADP+ | cytosol | 1.1.1.193 | k141_44_35 | -
PMDPHT: Pyrimidine phosphatase | 5-Amino-6-(5'-phosphoribitylamino)uracil + H2O → 4-(1-D-Ribitylamino)-5-aminouracil + Phosphate | cytosol | 3.1.3.-, 3.1.3.104 | k141_30_96 and k141_43_227 | -
GTPDPK: GTP diphosphokinase | ATP + GTP → AMP + Guanosine 3'-diphosphate 5'-triphosphate + H+ | cytosol | 2.7.6.5 | k141_16_196 or k141_48_350 | -
GDPTPDP: Guanosine 3'-diphosphate 5'-triphosphate 3'-diphosphatase | Guanosine 3'-diphosphate 5'-triphosphate + H2O → GTP + Diphosphate | cytosol | 3.1.7.2 | k141_16_196 or k141_16_63 | -
ICHORS: Isochorismate synthase | Chorismate ⇌ Isochorismate | cytosol | 5.4.4.2 | - | -
LTHRK: L threonine kinase | ATP + L-Threonine → ADP + H+ + L-Threonine O-3-phosphate | cytosol | 2.7.1.177 | k141_16_218 | -
MOHMT: 3-methyl-2-oxobutanoate hydroxymethyltransferase | 3-Methyl-2-oxobutanoate + H2O + 5,10-Methylenetetrahydrofolate → 2-Dehydropantoate + 5,6,7,8-Tetrahydrofolate | cytosol | 2.1.2.11 | k141_66_31 | -
DPR: 2-dehydropantoate 2-reductase | 2-Dehydropantoate + H+ + NADPH → NADP+ + (R)-Pantoate | cytosol | 1.1.1.169 | k141_31_34 | -
NADDP: NAD diphosphatase | H2O + NAD+ → AMP + 2 H+ + NMN | cytosol | 3.6.1.22, 3.6.1.9 | k141_24_160 or k141_35_3 | -
NMNAT: Nicotinamide-nucleotide adenylyltransferase | ATP + H+ + NMN → NAD+ + Diphosphate | cytosol | 2.7.7.1, 2.7.7.18 | k141_16_163 | -
NMNDA: Nicotinamide-nucleotide amidase | H2O + NMN → Ammonium + Nicotinate D-ribonucleotide | cytosol | 3.5.1.42 | k141_17_39 | -
NADK: NAD kinase | ATP + NAD+ → ADP + H+ + NADP+ | cytosol | 2.7.1.23 | k141_23_16 | -
NADN: NAD nucleosidase | H2O + NAD+ → ADPribose + H+ + Nicotinamide | cytosol | 3.2.2.5, 3.2.2.6, 3.5.1.- | - | -
NADS1: NAD synthase (nh3) | ATP + Deamino-NAD+ + Ammonium → AMP + H+ + NAD+ + Diphosphate | cytosol | 6.3.1.5, 6.3.5.1 | k141_5_44 or k141_7_36 | -
RNMK: Ribosylnicotinamide kinase | ATP + N Ribosylnicotinamide → ADP + H+ + NMN | cytosol | 2.7.1.22 | - | -
AMPMS2: 4-amino-2-methyl-5-phosphomethylpyrimidine synthetase | 5-amino-1-(5-phospho-D-ribosyl)imidazole + H2O + NAD+ → 4-Amino-2-methyl-5-phosphomethylpyrimidine + 2 Formate + 3 H+ + NADH | cytosol | - | - | -
PMPK: Phosphomethylpyrimidine kinase | 4-Amino-2-methyl-5-phosphomethylpyrimidine + ATP → 2-Methyl-4-amino-5-hydroxymethylpyrimidine diphosphate + ADP | cytosol | 2.7.4.7 | - | -
GLUTRR: Glutamyl-tRNA reductase | L-Glutamyl-tRNA(Glu) + H+ + NADPH → L-Glutamate 1-semialdehyde + NADP+ + TRNA (Glu) | cytosol | 1.2.1.70 | - | -
GSEALD | L-Glutamate 1-semialdehyde + H2O + NADP+ → L-Glutamate + 2 H+ + NADPH | cytosol | - | - | -
GLUTRS: Glutamyl-tRNA synthetase | ATP + L-Glutamate + TRNA (Glu) → AMP + L-Glutamyl-tRNA(Glu) + Diphosphate | cytosol | 6.1.1.17, 6.1.1.24 | k141_14_57 or k141_66_34 | -

Genes: k141_31_29, k141_42_58, k141_48_86, k141_54_58, k141_48_403, k141_44_35, k141_24_114, k141_30_56, k141_43_295, k141_30_81, k141_16_145, k141_17_89, k141_17_90, k141_24_204, k141_54_57, k141_38_47, k141_16_71, k141_48_306, k141_4_1, k141_43_37, k141_48_296, k141_38_42, k141_43_265, k141_17_9, k141_38_93, k141_5_20, k141_66_44, k141_24_205, k141_31_34, k141_24_190, k141_43_79, k141_43_415, k141_16_28, k141_30_53, k141_48_408, k141_16_112, k141_16_196, k141_48_350, k141_16_63, k141_14_57, k141_66_34, k141_23_15, k141_7_1, k141_48_100, k141_48_28, k141_16_218, k141_43_46, k141_42_9, k141_30_64, k141_66_31, k141_24_160, k141_35_3, k141_23_16, k141_5_44, k141_7_36, k141_16_163, k141_17_39, k141_9_9, k141_16_160, k141_30_23, k141_30_57, k141_23_17, k141_43_252, k141_16_117, k141_17_41, k141_30_96, k141_43_227, k141_30_10, k141_43_313, k141_34_133, k141_48_89, k141_23_6, k141_16_73, k141_48_101, k141_43_272, k141_5_55, k141_66_7